One subsystem of KBase model GCF_000389635.1, a genome-scale metabolic model of Clostridium pasteurianum BC1: 4 reactions and 9 genes.
The model file names no subsystems; reactions are grouped by the subsystem or pathway that their identifiers have in BiGG, VMH, KEGG or MetaCyc, so a group may be only a fragment of its pathway.

1. propanoyl-CoA:formate C-propanoyltransferase, EC 2.3.1.-, 2.3.1.54
   CoA + 2-Oxobutyrate ⇌ Formate + Propionyl-CoA  (cytosol)
   Genes: CLOPA_RS18920 and CLOPA_RS00775 and CLOPA_RS22360 and CLOPA_RS02860 and CLOPA_RS04465 and CLOPA_RS18940

2. propanoyl-CoA:phosphate propanoyltransferase, EC 2.3.1.-, 2.3.1.222, 2.3.1.8
   Phosphate + Propionyl-CoA ⇌ CoA + Propionyl phosphate  (cytosol)
   Genes: CLOPA_RS11655

3. ATP:propanoate phosphotransferase, EC 2.7.2.1, 2.7.2.15
   ATP + Propionate ⇌ ADP + Propionyl phosphate  (cytosol)
   Genes: CLOPA_RS11660

4. glycerone-phosphate phosphate-lyase (methylglyoxal-forming), EC 4.2.3.3
   Glycerone-phosphate → Phosphate + 2-Oxopropanal  (cytosol)
   Genes: CLOPA_RS16300

Genes: CLOPA_RS18920, CLOPA_RS00775, CLOPA_RS22360, CLOPA_RS02860, CLOPA_RS04465, CLOPA_RS18940, CLOPA_RS16300, CLOPA_RS11655, CLOPA_RS11660

Subsystem: Propanoate metabolism